A KEGG organism pathway
Organism: Wolbachia endosymbiont of Diaphorina citri (Prokaryotes > Bacteria > Alphaproteobacteria > Wolbachia)
Derived from the reference map by orthology, which does not show that the pathway is active here.
Only part of this genome's gene assignments is listed here.

Reactions
- D-Fructose 1,6-bisphosphate => D-Fructose 6-phosphate. D-Fructose 1,6-bisphosphate + H2O <=> D-Fructose 6-phosphate + Orthophosphate (R00762, EC 3.1.3.11). Catalysed by fructose-1,6-bisphosphatase II: glpX (FK497_07165).
- D-Fructose 1,6-bisphosphate <=> D-Glyceraldehyde 3-phosphate. D-Fructose 1,6-bisphosphate <=> Glycerone phosphate + D-Glyceraldehyde 3-phosphate (R01068, EC 4.1.2.13). Catalysed by fructose-bisphosphate aldolase, class I: FK497_02015.
- D-Fructose 1-phosphate <=> Glycerone phosphate + D-Glyceraldehyde (R02568, EC 4.1.2.13). Catalysed by fructose-bisphosphate aldolase, class I: FK497_02015.

This pathway is Fructose and mannose metabolism - Wolbachia endosymbiont of Diaphorina citri.
KEGG pathway wenc00051
Class: Metabolism > Carbohydrate metabolism
